Lactobacillus plantarum strain RI-511 (Tjmoutinho/Lactobacillus): Ether lipid metabolism
Organism: Lactiplantibacillus plantarum
4 reactions and 2 genes.
The model file names no subsystems; reactions are grouped by the subsystem or pathway that their identifiers have in BiGG, VMH, KEGG or MetaCyc, so a group may be only a fragment of its pathway.

reaction | equation | compartment | EC | gene rule | PMID
rxn07266_c: rxn07266 | CDPcholine + 1-Alkyl-2-acylglycerol <=> CMP + H+ + 1-Radyl-2-acyl-sn-glycero-3-phosphocholine | cytosol | 2.7.8.2 | 1590_._374_._peg_._3045 | -
rxn07261_c: rxn07261 | CMP + 2 H+ + Plasmenylethanolamine <=> CDPethanolamine + 1-Alkenyl-2-acylglycerol | cytosol | 2.7.8.1 | 1590_._374_._peg_._2494 | -
rxn07100_c: CDPethanolamine:1-alkyl-2-acylglycerol ethanolaminephosphotransferase | CDPethanolamine + 1-Alkyl-2-acylglycerol <=> CMP + 2 H+ + 1-Alkyl-2-acylglycerophosphoethanolamine | cytosol | 2.7.8.1 | 1590_._374_._peg_._2494 | -
rxn06652_c: CDP-choline:1-alkyl-2-acetylglycerol cholinephosphotransferase | CDPcholine + 1-Alkyl-2-acetyl-sn-glycerol <=> CMP + H+ + 2-Acetyl-1-alkyl-sn-glycero-3-phosphocholine | cytosol | 2.7.8.2 | 1590_._374_._peg_._3045 | -